BiGGr 562_55805: Transport, Outer Membrane Porin (part 1 of 2)
Organism: Escherichia coli (genome 562.55805)
268 reactions and 9 genes.
The model file names no subsystems; reactions are grouped by the subsystem or pathway that their identifiers have in BiGG, VMH, KEGG or MetaCyc, so a group may be only a fragment of its pathway.

reaction | equation | compartment | EC | gene rule | PMID
meso-2,6-Diaminoheptanedioate transport via diffusion (extracellular to periplasm) | meso-2,6-diaminopimelic acid dizwitterion [extracellular space] ⇌ meso-2,6-diaminopimelic acid dizwitterion [periplasm] | several | - | ALJNPMLL_03799 or ALJNPMLL_03049 or ALJNPMLL_02594 or ALJNPMLL_01698 | -
3-hydroxycinnamic acid transport via diffusion (extracellular to periplasm) | trans-3-coumarate [extracellular space] ⇌ trans-3-coumarate [periplasm] | several | - | ALJNPMLL_03799 or ALJNPMLL_03049 or ALJNPMLL_02594 or ALJNPMLL_01698 | -
3-(3-hydroxyphenyl)propionate transport via diffusion (extracellular to periplasm) | 3-(3-hydroxyphenyl)propanoate [extracellular space] ⇌ 3-(3-hydroxyphenyl)propanoate [periplasm] | several | - | ALJNPMLL_03049 or ALJNPMLL_02594 or ALJNPMLL_01698 or ALJNPMLL_03799 | -
Acetate transport via diffusion (extracellular to periplasm) | acetate [extracellular space] ⇌ acetate [periplasm] | several | - | ALJNPMLL_03799 or ALJNPMLL_03049 or ALJNPMLL_02594 or ALJNPMLL_01698 | -
acetaldehyde transport via diffusion (extracellular to periplasm) | acetaldehyde [extracellular space] ⇌ acetaldehyde [periplasm] | several | - | ALJNPMLL_03799 or ALJNPMLL_03049 or ALJNPMLL_02594 or ALJNPMLL_01698 | -
N-acetyl-D-mannosamine transport via diffusion (extracellular to periplasm) | N-acetyl-D-mannosamine [extracellular space] ⇌ N-acetyl-D-mannosamine [periplasm] | several | - | ALJNPMLL_01698 or ALJNPMLL_03799 or ALJNPMLL_03049 or ALJNPMLL_02594 | -
L-glutamate transport via diffusion (extracellular to periplasm) | L-glutamate(1-) [extracellular space] ⇌ L-glutamate(1-) [periplasm] | several | - | ALJNPMLL_03799 or ALJNPMLL_03049 or ALJNPMLL_02594 or ALJNPMLL_01698 | -
Glycine transport via diffusion (extracellular to periplasm) | glycine [extracellular space] ⇌ glycine [periplasm] | several | - | ALJNPMLL_03799 or ALJNPMLL_03049 or ALJNPMLL_02594 or ALJNPMLL_01698 | -
Glyceraldehyde transport via diffusion (extracellular to periplasm) | D-glyceraldehyde [extracellular space] ⇌ D-glyceraldehyde [periplasm] | several | - | ALJNPMLL_03799 or ALJNPMLL_03049 or ALJNPMLL_02594 or ALJNPMLL_01698 | -
Glycine betaine transport via diffusion (extracellular to periplasm) | glycine betaine [extracellular space] ⇌ glycine betaine [periplasm] | several | - | ALJNPMLL_03799 or ALJNPMLL_03049 or ALJNPMLL_02594 or ALJNPMLL_01698 | -
glycerol transport via diffusion (extracellular to periplasm) | glycerol [extracellular space] ⇌ glycerol [periplasm] | several | - | ALJNPMLL_03799 or ALJNPMLL_03049 or ALJNPMLL_02594 or ALJNPMLL_01698 | -
Glycerol-3-phosphate transport via diffusion (extracellular to periplasm) | sn-glycerol 3-phosphate(2-) [extracellular space] ⇌ sn-glycerol 3-phosphate(2-) [periplasm] | several | - | ALJNPMLL_03799 or ALJNPMLL_03049 or ALJNPMLL_02594 or ALJNPMLL_01698 | -
glycolate transport via diffusion (extracellular to periplasm) | glycolate [extracellular space] ⇌ glycolate [periplasm] | several | - | ALJNPMLL_03799 or ALJNPMLL_03049 or ALJNPMLL_02594 or ALJNPMLL_01698 | -
GTP transport via diffusion (extracellular to periplasm) | GTP(4-) [extracellular space] ⇌ GTP(4-) [periplasm] | several | - | ALJNPMLL_02594 or ALJNPMLL_01698 or ALJNPMLL_03799 or ALJNPMLL_03049 | -
proton transport via diffusion (extracellular to periplasm) | hydron [extracellular space] ⇌ hydron [periplasm] | several | - | ALJNPMLL_03799 or ALJNPMLL_03049 or ALJNPMLL_02594 or ALJNPMLL_01698 | -
hydrogen transport via diffusion (extracellular to periplasm) | dihydrogen [extracellular space] ⇌ dihydrogen [periplasm] | several | - | ALJNPMLL_03799 or ALJNPMLL_03049 or ALJNPMLL_02594 or ALJNPMLL_01698 | -
H2O transport via diffusion (extracellular to periplasm) | H2O [extracellular space] ⇌ H2O [periplasm] | several | - | ALJNPMLL_04601 or ALJNPMLL_02620 or ALJNPMLL_03028 or ALJNPMLL_01698 or ALJNPMLL_03799 or ALJNPMLL_02594 or ALJNPMLL_03049 | -
1,5-Diaminopentane transport via diffusion (extracellular to periplasm) | cadaverine(2+) [extracellular space] ⇌ cadaverine(2+) [periplasm] | several | - | ALJNPMLL_03799 or ALJNPMLL_03049 or ALJNPMLL_02594 or ALJNPMLL_01698 | -
(S)-Propane-1,2-diol transport via diffusion (extracellular to periplasm) | (S)-propane-1,2-diol [extracellular space] ⇌ (S)-propane-1,2-diol [periplasm] | several | - | ALJNPMLL_03799 or ALJNPMLL_03049 or ALJNPMLL_02594 or ALJNPMLL_01698 | -
2-dehydro-3-deoxy-D-gluconate transport via diffusion (extracellular to periplasm) | 2-dehydro-3-deoxy-D-gluconate [extracellular space] ⇌ 2-dehydro-3-deoxy-D-gluconate [periplasm] | several | - | ALJNPMLL_03799 or ALJNPMLL_03049 or ALJNPMLL_02594 or ALJNPMLL_01698 | -
D-galacturonate transport via diffusion (extracellular to periplasm) | aldehydo-D-galacturonate [extracellular space] ⇌ aldehydo-D-galacturonate [periplasm] | several | - | ALJNPMLL_03799 or ALJNPMLL_03049 or ALJNPMLL_02594 or ALJNPMLL_01698 | -
D-galactose transport via diffusion (extracellular to periplasm) | alpha-D-galactose [extracellular space] ⇌ alpha-D-galactose [periplasm] | several | - | ALJNPMLL_03799 or ALJNPMLL_03049 or ALJNPMLL_02594 or ALJNPMLL_01698 | -
D-galactarte transport via diffusion (extracellular to periplasm) | galactarate(2-) [extracellular space] ⇌ galactarate(2-) [periplasm] | several | - | ALJNPMLL_03799 or ALJNPMLL_03049 or ALJNPMLL_02594 or ALJNPMLL_01698 | -
D-galactonate transport via diffusion (extracellular to periplasm) | D-galactonate [extracellular space] ⇌ D-galactonate [periplasm] | several | - | ALJNPMLL_03799 or ALJNPMLL_03049 or ALJNPMLL_02594 or ALJNPMLL_01698 | -
Galactitol transport via diffusion (extracellular to periplasm) | galactitol [extracellular space] ⇌ galactitol [periplasm] | several | - | ALJNPMLL_03799 or ALJNPMLL_03049 or ALJNPMLL_02594 or ALJNPMLL_01698 | -
D-glucosamine transport via diffusion (extracellular to periplasm) | 2-ammonio-2-deoxy-D-glucopyranose [extracellular space] ⇌ 2-ammonio-2-deoxy-D-glucopyranose [periplasm] | several | - | ALJNPMLL_03799 or ALJNPMLL_03049 or ALJNPMLL_02594 or ALJNPMLL_01698 | -
gamma-butyrobetaine transport via diffusion (extracellular to periplasm) | 4-(trimethylammonio)butanoate [extracellular space] ⇌ 4-(trimethylammonio)butanoate [periplasm] | several | - | ALJNPMLL_03799 or ALJNPMLL_03049 or ALJNPMLL_02594 or ALJNPMLL_01698 | -
Indole transport via diffusion (extracellular to periplasm) | 3H-indole [extracellular space] ⇌ 3H-indole [periplasm] | several | - | ALJNPMLL_03799 or ALJNPMLL_03049 or ALJNPMLL_02594 or ALJNPMLL_01698 | -
L-lactate transport via diffusion (extracellular to periplasm) | (S)-lactate [extracellular space] ⇌ (S)-lactate [periplasm] | several | - | ALJNPMLL_03049 or ALJNPMLL_02594 or ALJNPMLL_01698 or ALJNPMLL_03799 | -
L-histidine transport via diffusion (extracellular to periplasm) | L-histidine zwitterion [extracellular space] ⇌ L-histidine zwitterion [periplasm] | several | - | ALJNPMLL_03799 or ALJNPMLL_03049 or ALJNPMLL_02594 or ALJNPMLL_01698 | -
Hexanoate transport via diffusion (extracellular to periplasm) | hexanoate [extracellular space] ⇌ hexanoate [periplasm] | several | - | ALJNPMLL_03799 or ALJNPMLL_03049 or ALJNPMLL_02594 or ALJNPMLL_01698 | -
Hypoxanthine transport via diffusion (extracellular to periplasm) | hypoxanthine [extracellular space] ⇌ hypoxanthine [periplasm] | several | - | ALJNPMLL_01698 or ALJNPMLL_03799 or ALJNPMLL_03049 or ALJNPMLL_02594 | -
L-idonate transport via diffusion (extracellular to periplasm) | L-idonate [extracellular space] ⇌ L-idonate [periplasm] | several | - | ALJNPMLL_03799 or ALJNPMLL_03049 or ALJNPMLL_02594 or ALJNPMLL_01698 | -
L-isoleucine transport via diffusion (extracellular to periplasm) | L-isoleucine zwitterion [extracellular space] ⇌ L-isoleucine zwitterion [periplasm] | several | - | ALJNPMLL_03799 or ALJNPMLL_03049 or ALJNPMLL_02594 or ALJNPMLL_01698 | -
inositol transport via diffusion (extracellular to periplasm) | myo-inositol [extracellular space] ⇌ myo-inositol [periplasm] | several | - | ALJNPMLL_03799 or ALJNPMLL_03049 or ALJNPMLL_02594 or ALJNPMLL_01698 | -
potassium transport via diffusion (extracellular to periplasm) | potassium(1+) [extracellular space] ⇌ potassium(1+) [periplasm] | several | - | ALJNPMLL_03799 or ALJNPMLL_03049 or ALJNPMLL_02594 or ALJNPMLL_01698 | -
D-glucarate transport via diffusion (extracellular to periplasm) | D-glucarate(2-) [extracellular space] ⇌ D-glucarate(2-) [periplasm] | several | - | ALJNPMLL_03799 or ALJNPMLL_03049 or ALJNPMLL_02594 or ALJNPMLL_01698 | -
D-gluconate transport via diffusion (extracellular to periplasm) | D-gluconate [extracellular space] ⇌ D-gluconate [periplasm] | several | - | ALJNPMLL_03799 or ALJNPMLL_03049 or ALJNPMLL_02594 or ALJNPMLL_01698 | -
D-glucuronat transport via diffusion (extracellular to periplasm) | D-glucopyranuronate [extracellular space] ⇌ D-glucopyranuronate [periplasm] | several | - | ALJNPMLL_03799 or ALJNPMLL_03049 or ALJNPMLL_02594 or ALJNPMLL_01698 | -
L-glutamine transport via diffusion (extracellular to periplasm) | L-glutamine [extracellular space] ⇌ L-glutamine [periplasm] | several | - | ALJNPMLL_03049 or ALJNPMLL_02594 or ALJNPMLL_01698 or ALJNPMLL_03799 | -
oxygen transport via diffusion (extracellular to periplasm) | dioxygen [extracellular space] ⇌ dioxygen [periplasm] | several | - | ALJNPMLL_03799 or ALJNPMLL_03049 or ALJNPMLL_02594 or ALJNPMLL_01698 | -
Octanoate transport via diffusion (extracellular to periplasm) | octanoate [extracellular space] ⇌ octanoate [periplasm] | several | - | ALJNPMLL_03799 or ALJNPMLL_03049 or ALJNPMLL_02594 or ALJNPMLL_01698 | -
D-lactate transport via diffusion (extracellular to periplasm) | (R)-lactate [extracellular space] ⇌ (R)-lactate [periplasm] | several | - | ALJNPMLL_03799 or ALJNPMLL_03049 or ALJNPMLL_02594 or ALJNPMLL_01698 | -
ornithine transport via diffusion (extracellular to periplasm) | L-ornithinium(1+) [extracellular space] ⇌ L-ornithinium(1+) [periplasm] | several | - | ALJNPMLL_03799 or ALJNPMLL_03049 or ALJNPMLL_02594 or ALJNPMLL_01698 | -
fructoselysine transporter via diffusion (extracellular) | fructosyllysine(1+) [extracellular space] ⇌ fructosyllysine(1+) [periplasm] | several | - | ALJNPMLL_03799 or ALJNPMLL_03049 or ALJNPMLL_02594 or ALJNPMLL_01698 | -
glucose transport via diffusion (extracellular to periplasm) | D-glucopyranose [extracellular space] → D-glucopyranose [periplasm] | several | - | ALJNPMLL_04418 | -
L-aspartate transport via diffusion (extracellular to periplasm) | L-aspartate(1-) [extracellular space] ⇌ L-aspartate(1-) [periplasm] | several | - | ALJNPMLL_03799 or ALJNPMLL_03049 or ALJNPMLL_02594 or ALJNPMLL_01698 | -
L-phenylalanine transport via diffusion (extracellular to periplasm) | L-phenylalanine zwitterion [extracellular space] ⇌ L-phenylalanine zwitterion [periplasm] | several | - | ALJNPMLL_03799 or ALJNPMLL_03049 or ALJNPMLL_02594 or ALJNPMLL_01698 | -
phosphate transport via diffusion (extracellular to periplasm) | phosphate [extracellular space] ⇌ phosphate [periplasm] | several | - | ALJNPMLL_03799 or ALJNPMLL_03049 or ALJNPMLL_02594 or ALJNPMLL_01698 | -
L-rhamnose transport via diffusion (extracellular to periplasm) | L-rhamnopyranose [extracellular space] ⇌ L-rhamnopyranose [periplasm] | several | - | ALJNPMLL_03799 or ALJNPMLL_01698 or ALJNPMLL_03049 or ALJNPMLL_02594 | -
Lactose transport via diffusion (extracellular to periplasm) | lactose [extracellular space] ⇌ lactose [periplasm] | several | - | ALJNPMLL_03799 or ALJNPMLL_03049 or ALJNPMLL_02594 or ALJNPMLL_01698 | -
L-leucine transport via diffusion (extracellular to periplasm) | L-leucine zwitterion [extracellular space] ⇌ L-leucine zwitterion [periplasm] | several | - | ALJNPMLL_03799 or ALJNPMLL_03049 or ALJNPMLL_02594 or ALJNPMLL_01698 | -
L-lysine transport via diffusion (extracellular to periplasm) | L-lysinium(1+) [extracellular space] ⇌ L-lysinium(1+) [periplasm] | several | - | ALJNPMLL_03799 or ALJNPMLL_03049 or ALJNPMLL_02594 or ALJNPMLL_01698 | -
L-Lyxose transport via diffusion (extracellular to periplasm) | L-lyxopyranose [extracellular space] ⇌ L-lyxopyranose [periplasm] | several | - | ALJNPMLL_03799 or ALJNPMLL_03049 or ALJNPMLL_02594 or ALJNPMLL_01698 | -
D-mannose transport via diffusion (extracellular to periplasm) | D-mannopyranose [extracellular space] ⇌ D-mannopyranose [periplasm] | several | - | ALJNPMLL_03799 or ALJNPMLL_03049 or ALJNPMLL_02594 or ALJNPMLL_01698 | -
Mannose 6-phosphate transport via diffusion (extracellular to periplasm) | alpha-D-mannose 6-phosphate(2-) [extracellular space] ⇌ alpha-D-mannose 6-phosphate(2-) [periplasm] | several | - | ALJNPMLL_01698 or ALJNPMLL_03799 or ALJNPMLL_03049 or ALJNPMLL_02594 | -
melibiose transport via diffusion (extracellular to periplasm) | melibiose [extracellular space] ⇌ melibiose [periplasm] | several | - | ALJNPMLL_03799 or ALJNPMLL_03049 or ALJNPMLL_02594 or ALJNPMLL_01698 | -
Dimethyl sulfoxide transport via diffusion (extracellular to periplasm) | dimethyl sulfoxide [extracellular space] ⇌ dimethyl sulfoxide [periplasm] | several | - | ALJNPMLL_03799 or ALJNPMLL_03049 or ALJNPMLL_02594 or ALJNPMLL_01698 | -
D-fructose transport via diffusion (extracellular to periplasm) | beta-D-fructofuranose [extracellular space] ⇌ beta-D-fructofuranose [periplasm] | several | - | ALJNPMLL_03799 or ALJNPMLL_03049 or ALJNPMLL_02594 or ALJNPMLL_01698 | -
L-fucose transport via diffusion (extracellular to periplasm) | alpha-L-fucose [extracellular space] ⇌ alpha-L-fucose [periplasm] | several | - | ALJNPMLL_03799 or ALJNPMLL_03049 or ALJNPMLL_02594 or ALJNPMLL_01698 | -
Fumarate transport via diffusion (extracellular to periplasm) | fumarate(2-) [extracellular space] ⇌ fumarate(2-) [periplasm] | several | - | ALJNPMLL_03799 or ALJNPMLL_03049 or ALJNPMLL_02594 or ALJNPMLL_01698 | -
iron (II) transport via diffusion (extracellular to periplasm) | iron(2+) [extracellular space] ⇌ iron(2+) [periplasm] | several | - | ALJNPMLL_02594 or ALJNPMLL_01698 or ALJNPMLL_03799 or ALJNPMLL_03049 | -
NMN transport via diffusion (extracellular to periplasm) | NMN(-) [extracellular space] ⇌ NMN(-) [periplasm] | several | - | ALJNPMLL_03799 or ALJNPMLL_03049 or ALJNPMLL_02594 or ALJNPMLL_01698 | -
nitrite transport via diffusion (extracellular to periplasm) | nitrite [extracellular space] ⇌ nitrite [periplasm] | several | - | ALJNPMLL_03799 or ALJNPMLL_03049 or ALJNPMLL_02594 or ALJNPMLL_01698 | -
23cAMP transport via diffusion (extracellular to periplasm) | 2',3'-cyclic AMP(1-) [extracellular space] ⇌ 2',3'-cyclic AMP(1-) [periplasm] | several | - | ALJNPMLL_03799 or ALJNPMLL_03049 or ALJNPMLL_02594 or ALJNPMLL_01698 | -
23cCMP transport via diffusion (extracellular to periplasm) | 2',3'-cyclic CMP(1-) [extracellular space] ⇌ 2',3'-cyclic CMP(1-) [periplasm] | several | - | ALJNPMLL_03799 or ALJNPMLL_03049 or ALJNPMLL_02594 or ALJNPMLL_01698 | -
23cUMP transport via diffusion (extracellular to periplasm) | 2',3'-cyclic UMP(1-) [extracellular space] ⇌ 2',3'-cyclic UMP(1-) [periplasm] | several | - | ALJNPMLL_03799 or ALJNPMLL_03049 or ALJNPMLL_02594 or ALJNPMLL_01698 | -
23cGMP transport via diffusion (extracellular to periplasm) | 2',3'-cyclic GMP(1-) [extracellular space] ⇌ 2',3'-cyclic GMP(1-) [periplasm] | several | - | ALJNPMLL_03799 or ALJNPMLL_03049 or ALJNPMLL_02594 or ALJNPMLL_01698 | -
3AMP transport via diffusion (extracellular to periplasm) | 3'-AMP(2-) [extracellular space] ⇌ 3'-AMP(2-) [periplasm] | several | - | ALJNPMLL_03799 or ALJNPMLL_03049 or ALJNPMLL_02594 or ALJNPMLL_01698 | -
3CMP transport via diffusion (extracellular to periplasm) | 3'-CMP(2-) [extracellular space] ⇌ 3'-CMP(2-) [periplasm] | several | - | ALJNPMLL_03799 or ALJNPMLL_03049 or ALJNPMLL_02594 or ALJNPMLL_01698 | -
GDP transport via diffusion (extracellular to periplasm) | GDP(3-) [extracellular space] ⇌ GDP(3-) [periplasm] | several | - | ALJNPMLL_03049 or ALJNPMLL_02594 or ALJNPMLL_01698 or ALJNPMLL_03799 | -
Trimethylamine transport via diffusion (extracellular to periplasm) | trimethylammonium [extracellular space] ⇌ trimethylammonium [periplasm] | several | - | ALJNPMLL_03799 or ALJNPMLL_03049 or ALJNPMLL_02594 or ALJNPMLL_01698 | -
Trimethylamine N-oxide transport via diffusion (extracellular to periplasm) | trimethylamine N-oxide [extracellular space] ⇌ trimethylamine N-oxide [periplasm] | several | - | ALJNPMLL_03799 or ALJNPMLL_03049 or ALJNPMLL_02594 or ALJNPMLL_01698 | -
trehalose transport via diffusion (extracellular to periplasm) | alpha,alpha-trehalose [extracellular space] ⇌ alpha,alpha-trehalose [periplasm] | several | - | ALJNPMLL_03799 or ALJNPMLL_03049 or ALJNPMLL_02594 or ALJNPMLL_01698 | -
L-tryptophan transport via diffusion (extracellular to periplasm) | L-tryptophan zwitterion [extracellular space] ⇌ L-tryptophan zwitterion [periplasm] | several | - | ALJNPMLL_03799 or ALJNPMLL_03049 or ALJNPMLL_02594 or ALJNPMLL_01698 | -
Pantothenate transport via diffusion (extracellular to periplasm) | (R)-pantothenate [extracellular space] ⇌ (R)-pantothenate [periplasm] | several | - | ALJNPMLL_03799 or ALJNPMLL_03049 or ALJNPMLL_02594 or ALJNPMLL_01698 | -
L-tyrosine transport via diffusion (extracellular to periplasm) | L-tyrosine [extracellular space] ⇌ L-tyrosine [periplasm] | several | - | ALJNPMLL_03799 or ALJNPMLL_03049 or ALJNPMLL_02594 or ALJNPMLL_01698 | -
uracil transport via diffusion (extracellular to periplasm) | uracil [extracellular space] ⇌ uracil [periplasm] | several | - | ALJNPMLL_03799 or ALJNPMLL_03049 or ALJNPMLL_02594 or ALJNPMLL_01698 | -
Urea transport via diffusion (extracellular to periplasm) | carbamimidic acid [extracellular space] ⇌ carbamimidic acid [periplasm] | several | - | ALJNPMLL_03799 or ALJNPMLL_03049 or ALJNPMLL_02594 or ALJNPMLL_01698 | -
ethanesulfonate transport via diffusion (extracellular to periplasm) | ethanesulfonate [extracellular space] ⇌ ethanesulfonate [periplasm] | several | - | ALJNPMLL_03799 or ALJNPMLL_03049 or ALJNPMLL_02594 or ALJNPMLL_01698 | -
butanesulfonate transport via diffusion (extracellular to periplasm) | butane-1-sulfonate [extracellular space] ⇌ butane-1-sulfonate [periplasm] | several | - | ALJNPMLL_03799 or ALJNPMLL_03049 or ALJNPMLL_02594 or ALJNPMLL_01698 | -
lipoate transport via diffusion (extracellular to periplasm) | (R)-lipoic acid [extracellular space] ⇌ (R)-lipoic acid [periplasm] | several | - | ALJNPMLL_02594 or ALJNPMLL_01698 or ALJNPMLL_03049 or ALJNPMLL_03799 | -
L-valine transport via diffusion (extracellular to periplasm) | L-valine zwitterion [extracellular space] ⇌ L-valine zwitterion [periplasm] | several | - | ALJNPMLL_03799 or ALJNPMLL_03049 or ALJNPMLL_02594 or ALJNPMLL_01698 | -
xanthine transport via diffusion (extracellular to periplasm) | 7H-xanthine [extracellular space] ⇌ 7H-xanthine [periplasm] | several | - | ALJNPMLL_03799 or ALJNPMLL_03049 or ALJNPMLL_02594 or ALJNPMLL_01698 | -
D-xylose transport via diffusion (extracellular to periplasm) | D-xylopyranose [extracellular space] ⇌ D-xylopyranose [periplasm] | several | - | ALJNPMLL_03799 or ALJNPMLL_03049 or ALJNPMLL_02594 or ALJNPMLL_01698 | -
3-phenylpropionate transport via diffusion (extracellular to periplasm) | 3-phenylpropionate [extracellular space] ⇌ 3-phenylpropionate [periplasm] | several | - | ALJNPMLL_03799 or ALJNPMLL_03049 or ALJNPMLL_02594 or ALJNPMLL_01698 | -
4-aminobutyrate transport via diffusion (extracellular to periplasm) | gamma-aminobutyric acid [extracellular space] ⇌ gamma-aminobutyric acid [periplasm] | several | - | ALJNPMLL_03799 or ALJNPMLL_03049 or ALJNPMLL_02594 or ALJNPMLL_01698 | -
Phosphonate transport via diffusion (extracellular to periplasm) | hydrogenphosphite [extracellular space] ⇌ hydrogenphosphite [periplasm] | several | - | ALJNPMLL_03799 or ALJNPMLL_03049 or ALJNPMLL_02594 or ALJNPMLL_01698 | -
beta D-galactose transport via diffusion (extracellular to periplasm) | beta-D-galactose [extracellular space] ⇌ beta-D-galactose [periplasm] | several | - | ALJNPMLL_01698 or ALJNPMLL_03799 or ALJNPMLL_03049 or ALJNPMLL_02594 | -
putrescine transport via diffusion (extracellular to periplasm) | 1,4-butanediammonium [extracellular space] ⇌ 1,4-butanediammonium [periplasm] | several | - | ALJNPMLL_03799 or ALJNPMLL_03049 or ALJNPMLL_02594 or ALJNPMLL_01698 | -
pyruvate transport via diffusion (extracellular to periplasm) | pyruvate [extracellular space] ⇌ pyruvate [periplasm] | several | - | ALJNPMLL_03799 or ALJNPMLL_03049 or ALJNPMLL_02594 or ALJNPMLL_01698 | -
sulfoaceate transport via diffusion (extracellular to periplasm) | sulfonatoacetate [extracellular space] ⇌ sulfonatoacetate [periplasm] | several | - | ALJNPMLL_02594 or ALJNPMLL_01698 or ALJNPMLL_03799 or ALJNPMLL_03049 | -
D-serine transport via diffusion (extracellular to periplasm) | D-serine [extracellular space] ⇌ D-serine [periplasm] | several | - | ALJNPMLL_03799 or ALJNPMLL_03049 or ALJNPMLL_02594 or ALJNPMLL_01698 | -
L-serine transport via diffusion (extracellular to periplasm) | L-serine [extracellular space] ⇌ L-serine [periplasm] | several | - | ALJNPMLL_03799 or ALJNPMLL_03049 or ALJNPMLL_02594 or ALJNPMLL_01698 | -
nitric oxide transport via diffusion (extracellular to periplasm) | nitric oxide [extracellular space] ⇌ nitric oxide [periplasm] | several | - | ALJNPMLL_03799 or ALJNPMLL_03049 or ALJNPMLL_02594 or ALJNPMLL_01698 | -
nitrious oxide transport via diffusion (extracellular to periplasm) | dinitrogen oxide [extracellular space] ⇌ dinitrogen oxide [periplasm] | several | - | ALJNPMLL_03799 or ALJNPMLL_03049 or ALJNPMLL_02594 or ALJNPMLL_01698 | -
phenethylamine transport via diffusion (extracellular to periplasm) | 2-phenylethanaminium [extracellular space] ⇌ 2-phenylethanaminium [periplasm] | several | - | ALJNPMLL_03799 or ALJNPMLL_03049 or ALJNPMLL_02594 or ALJNPMLL_01698 | -
phenethylacetaldehyde transport via diffusion (extracellular to periplasm) | phenylacetaldehyde [extracellular space] ⇌ phenylacetaldehyde [periplasm] | several | - | ALJNPMLL_03799 or ALJNPMLL_03049 or ALJNPMLL_02594 or ALJNPMLL_01698 | -
N-acetyl-D-galactosamine 1-phosphate transport via diffusion (extracellular to periplasm) | N-acetyl-alpha-D-galactosamine 1-phosphate(2-) [extracellular space] ⇌ N-acetyl-alpha-D-galactosamine 1-phosphate(2-) [periplasm] | several | - | ALJNPMLL_03799 or ALJNPMLL_03049 or ALJNPMLL_02594 or ALJNPMLL_01698 | -
N-acetyl-D-galactosamine transport via diffusion (extracellular to periplasm) | N-acetyl-alpha-D-galactosamine [extracellular space] ⇌ N-acetyl-alpha-D-galactosamine [periplasm] | several | - | ALJNPMLL_03799 or ALJNPMLL_03049 or ALJNPMLL_02594 or ALJNPMLL_01698 | -
D-glucuronate 1-phosphate transport via diffusion (extracellular to periplasm) | 1-phosphonato-alpha-D-glucuronate(3-) [extracellular space] ⇌ 1-phosphonato-alpha-D-glucuronate(3-) [periplasm] | several | - | ALJNPMLL_03799 or ALJNPMLL_03049 or ALJNPMLL_02594 or ALJNPMLL_01698 | -
UDP-D-glucuronate transport via diffusion (extracellular to periplasm) | UDP-alpha-D-glucuronate(3-) [extracellular space] ⇌ UDP-alpha-D-glucuronate(3-) [periplasm] | several | - | ALJNPMLL_03799 or ALJNPMLL_03049 or ALJNPMLL_02594 or ALJNPMLL_01698 | -
isethionate transport via diffusion (extracellular to periplasm) | isethionate [extracellular space] ⇌ isethionate [periplasm] | several | - | ALJNPMLL_03799 or ALJNPMLL_03049 or ALJNPMLL_02594 or ALJNPMLL_01698 | -
UDPglucose transport via diffusion (extracellular to periplasm) | UDP-alpha-D-glucose(2-) [extracellular space] ⇌ UDP-alpha-D-glucose(2-) [periplasm] | several | - | ALJNPMLL_03799 or ALJNPMLL_03049 or ALJNPMLL_02594 or ALJNPMLL_01698 | -
UDPgalactose transport via diffusion (extracellular to periplasm) | UDP-alpha-D-galactose(2-) [extracellular space] ⇌ UDP-alpha-D-galactose(2-) [periplasm] | several | - | ALJNPMLL_03049 or ALJNPMLL_02594 or ALJNPMLL_01698 or ALJNPMLL_03799 | -
N-acetyl-D-glucosamine 1-phosphate transport via diffusion (extracellular to periplasm) | N-acetyl-alpha-D-glucosamine 1-phosphate(2-) [extracellular space] ⇌ N-acetyl-alpha-D-glucosamine 1-phosphate(2-) [periplasm] | several | - | ALJNPMLL_03799 or ALJNPMLL_03049 or ALJNPMLL_02594 or ALJNPMLL_01698 | -
UDP-N-acetyl-D-glucosamine transport via diffusion (extracellular to periplasm) | UDP-N-acetyl-alpha-D-glucosamine(2-) [extracellular space] ⇌ UDP-N-acetyl-alpha-D-glucosamine(2-) [periplasm] | several | - | ALJNPMLL_03799 or ALJNPMLL_03049 or ALJNPMLL_02594 or ALJNPMLL_01698 | -
UDP-N-acetyl-D-galactosamine transport via diffusion (extracellular to periplasm) | UDP-N-acetyl-alpha-D-galactosamine(2-) [extracellular space] ⇌ UDP-N-acetyl-alpha-D-galactosamine(2-) [periplasm] | several | - | ALJNPMLL_03799 or ALJNPMLL_03049 or ALJNPMLL_02594 or ALJNPMLL_01698 | -
Cyanide transport via diffusion (extracellular to periplasm) | hydrogen cyanide [extracellular space] ⇌ hydrogen cyanide [periplasm] | several | - | ALJNPMLL_03799 or ALJNPMLL_03049 or ALJNPMLL_02594 or ALJNPMLL_01698 | -
sulfite transport via diffusion (extracellular to periplasm) | sulfite [extracellular space] ⇌ sulfite [periplasm] | several | - | ALJNPMLL_03799 or ALJNPMLL_03049 or ALJNPMLL_02594 or ALJNPMLL_01698 | -
Thiocyanate transport via diffusion (extracellular to periplasm) | thiocyanate [extracellular space] ⇌ thiocyanate [periplasm] | several | - | ALJNPMLL_03799 or ALJNPMLL_03049 or ALJNPMLL_02594 or ALJNPMLL_01698 | -
L-methionine S-oxide diffusion (extracellular) | L-methionine (S)-S-oxide [extracellular space] ⇌ L-methionine (S)-S-oxide [periplasm] | several | - | ALJNPMLL_03799 or ALJNPMLL_03049 or ALJNPMLL_02594 or ALJNPMLL_01698 | -
L-methionine R-oxide diffusion (extracellular) | L-methionine (R)-S-oxide [extracellular space] ⇌ L-methionine (R)-S-oxide [periplasm] | several | - | ALJNPMLL_03799 or ALJNPMLL_03049 or ALJNPMLL_02594 or ALJNPMLL_01698 | -
3UMP transport via diffusion (extracellular to periplasm) | 3'-UMP(2-) [extracellular space] ⇌ 3'-UMP(2-) [periplasm] | several | - | ALJNPMLL_03799 or ALJNPMLL_03049 or ALJNPMLL_02594 or ALJNPMLL_01698 | -
methanesulfonate transport via diffusion (extracellular to periplasm) | methanesulfonate [extracellular space] ⇌ methanesulfonate [periplasm] | several | - | ALJNPMLL_03799 or ALJNPMLL_03049 or ALJNPMLL_02594 or ALJNPMLL_01698 | -
3GMP transport via diffusion (extracellular to periplasm) | guanosine 3'-monophosphate(2-) [extracellular space] ⇌ guanosine 3'-monophosphate(2-) [periplasm] | several | - | ALJNPMLL_03799 or ALJNPMLL_03049 or ALJNPMLL_02594 or ALJNPMLL_01698 | -
sulfate transport via diffusion (extracellular to periplasm) | sulfate [extracellular space] ⇌ sulfate [periplasm] | several | - | ALJNPMLL_03799 or ALJNPMLL_03049 or ALJNPMLL_02594 or ALJNPMLL_01698 | -
dopamine transport via diffusion (extracellular to periplasm) | dopaminium(1+) [extracellular space] ⇌ dopaminium(1+) [periplasm] | several | - | ALJNPMLL_03799 or ALJNPMLL_03049 or ALJNPMLL_02594 or ALJNPMLL_01698 | -
4-hydroxyphenylacetaldehyde transport via diffusion (extracellular to periplasm) | (4-hydroxyphenyl)acetaldehyde [extracellular space] ⇌ (4-hydroxyphenyl)acetaldehyde [periplasm] | several | - | ALJNPMLL_03799 or ALJNPMLL_03049 or ALJNPMLL_02594 or ALJNPMLL_01698 | -
spermidine transport via diffusion (extracellular to periplasm) | spermidine(3+) [extracellular space] ⇌ spermidine(3+) [periplasm] | several | - | ALJNPMLL_01698 or ALJNPMLL_03799 or ALJNPMLL_03049 or ALJNPMLL_02594 | -
ethanolamine transport via diffusion (extracellular) | ethanolaminium(1+) [extracellular space] ⇌ ethanolaminium(1+) [periplasm] | several | - | ALJNPMLL_03799 or ALJNPMLL_03049 or ALJNPMLL_02594 or ALJNPMLL_01698 | -
glycerophosphserine transport via diffusion (extracellular to periplasm) | sn-glycero-3-phosphoserine(1-) [extracellular space] ⇌ sn-glycero-3-phosphoserine(1-) [periplasm] | several | - | ALJNPMLL_03799 or ALJNPMLL_03049 or ALJNPMLL_02594 or ALJNPMLL_01698 | -
succinate transport via diffusion (extracellular to periplasm) | succinate(2-) [extracellular space] ⇌ succinate(2-) [periplasm] | several | - | ALJNPMLL_03799 or ALJNPMLL_03049 or ALJNPMLL_02594 or ALJNPMLL_01698 | -
sucrose transport transport via diffusion (extracellular to periplasm) | sucrose [extracellular space] ⇌ sucrose [periplasm] | several | - | ALJNPMLL_03799 or ALJNPMLL_03049 or ALJNPMLL_02594 or ALJNPMLL_01698 | -
Glycerol-2-phosphate transport via diffusion (extracellular to periplasm) | glycerol 2-phosphate(2-) [extracellular space] ⇌ glycerol 2-phosphate(2-) [periplasm] | several | - | ALJNPMLL_03799 or ALJNPMLL_03049 or ALJNPMLL_02594 or ALJNPMLL_01698 | -
phospho-L-serine transport via diffusion (extracellular to periplasm) | O-phosphonato-L-serine(2-) [extracellular space] ⇌ O-phosphonato-L-serine(2-) [periplasm] | several | - | ALJNPMLL_03799 or ALJNPMLL_03049 or ALJNPMLL_02594 or ALJNPMLL_01698 | -
Tartrate transport via diffusion (extracellular to periplasm) | L-tartrate(2-) [extracellular space] ⇌ L-tartrate(2-) [periplasm] | several | - | ALJNPMLL_03799 or ALJNPMLL_03049 or ALJNPMLL_02594 or ALJNPMLL_01698 | -
Ribose 5-phosphate transport via diffusion (extracellular to periplasm) | D-ribofuranose 5-phosphate(2-) [extracellular space] ⇌ D-ribofuranose 5-phosphate(2-) [periplasm] | several | - | ALJNPMLL_03799 or ALJNPMLL_03049 or ALJNPMLL_02594 or ALJNPMLL_01698 | -
phospho-L-threonine transport via diffusion (extracellular to periplasm) | O-phosphonato-L-threonine(2-) [extracellular space] ⇌ O-phosphonato-L-threonine(2-) [periplasm] | several | - | ALJNPMLL_03799 or ALJNPMLL_03049 or ALJNPMLL_02594 or ALJNPMLL_01698 | -
phopho-L-tyrosine transport via diffusion (extracellular to periplasm) | O(4)-phosphonatotyrosine(2-) [extracellular space] ⇌ O(4)-phosphonatotyrosine(2-) [periplasm] | several | - | ALJNPMLL_03799 or ALJNPMLL_03049 or ALJNPMLL_02594 or ALJNPMLL_01698 | -
taurine transport via diffusion (extracellular to periplasm) | taurine [extracellular space] ⇌ taurine [periplasm] | several | - | ALJNPMLL_03799 or ALJNPMLL_03049 or ALJNPMLL_02594 or ALJNPMLL_01698 | -
L-threonine transport via diffusion (extracellular to periplasm) | L-threonine zwitterion [extracellular space] ⇌ L-threonine zwitterion [periplasm] | several | - | ALJNPMLL_03799 or ALJNPMLL_03049 or ALJNPMLL_02594 or ALJNPMLL_01698 | -
thymidine transport via diffusion (extracellular to periplasm) | thymidine [extracellular space] ⇌ thymidine [periplasm] | several | - | ALJNPMLL_03799 or ALJNPMLL_03049 or ALJNPMLL_02594 or ALJNPMLL_01698 | -
citrate transport via diffusion (extracellular to periplasm) | citrate(3-) [extracellular space] ⇌ citrate(3-) [periplasm] | several | - | ALJNPMLL_03799 or ALJNPMLL_03049 or ALJNPMLL_02594 or ALJNPMLL_01698 | -